Pathway: Monobactam biosynthesis - Burkholderia thailandensis E444
KEGG pathway btj00261
Organism: Burkholderia thailandensis E444 (Prokaryotes > Bacteria > Betaproteobacteria > Burkholderia)
Derived from the reference map by orthology, which does not show that the pathway is active here.
Class: Metabolism > Biosynthesis of other secondary metabolites

[Reactions]
L-4-Hydroxyphenylglycine + L-Arginine + L-Serine => Nocardicin G. 5 ATP + 3 L-4-Hydroxyphenylglycine + L-Arginine + L-Serine + H2O <=> 5 AMP + 5 Diphosphate + Nocardicin G + L-4-Hydroxyphenylglycyl-L-arginine (R10880). Catalysed by MbtH protein: BTJ_863.
L-Aspartate => 4-Phospho-L-aspartate. ATP + L-Aspartate <=> ADP + 4-Phospho-L-aspartate (R00480, EC 2.7.2.4). Catalysed by aspartate kinase: BTJ_389.
Sulfate => Adenylyl sulfate. ATP + Sulfate <=> Diphosphate + Adenylyl sulfate (R00529, EC 2.7.7.4). Catalysed by sulfate adenylyltransferase subunit 1: cysN (BTJ_1605); sulfate adenylyltransferase subunit 2: BTJ_412, cysD (BTJ_1606).
Pyruvate + L-Aspartate 4-semialdehyde => (2S,4S)-4-Hydroxy-2,3,4,5-tetrahydrodipicolinate. L-Aspartate 4-semialdehyde + Pyruvate <=> (2S,4S)-4-Hydroxy-2,3,4,5-tetrahydrodipicolinate + H2O (R10147, EC 4.3.3.7). Catalysed by 4-hydroxy-tetrahydrodipicolinate synthase: dapA (BTJ_2141), BTJ_1620, dapA (BTJ_311).
(2S,4S)-4-Hydroxy-2,3,4,5-tetrahydrodipicolinate => 2,3,4,5-Tetrahydrodipicolinate. 2,3,4,5-Tetrahydrodipicolinate + NAD+ + H2O <=> (2S,4S)-4-Hydroxy-2,3,4,5-tetrahydrodipicolinate + NADH + H+ (R04198, EC 1.17.1.8). Catalysed by 4-hydroxy-tetrahydrodipicolinate reductase: dapB (BTJ_2971).
(2S,4S)-4-Hydroxy-2,3,4,5-tetrahydrodipicolinate => 2,3,4,5-Tetrahydrodipicolinate. 2,3,4,5-Tetrahydrodipicolinate + NADP+ + H2O <=> (2S,4S)-4-Hydroxy-2,3,4,5-tetrahydrodipicolinate + NADPH + H+ (R04199, EC 1.17.1.8). Catalysed by 4-hydroxy-tetrahydrodipicolinate reductase: dapB.

[Other genes on the map]
asd (BTJ_4999): aspartate-semialdehyde dehydrogenase [K00133; EC 1.2.1.11]
